One subsystem of 76859.52 (emmamglass/Bacterial_Pathogens_GENRE_Database), a genome-scale metabolic model of Fusobacterium animalis: 11 reactions and 10 genes.
The model file names no subsystems; reactions are grouped by the subsystem or pathway that their identifiers have in BiGG, VMH, KEGG or MetaCyc, so a group may be only a fragment of its pathway.
The model names genes by KEGG entries, such as fpei:C4N17_06245. These are probably homologs, not this organism's own genes.

1. UDP glucuronic epimerase, EC 5.1.3.6
   UDPglucuronate ⇌ UDPgalacturonate  (cytosol)
   Genes: fpei:C4N17_06245

2. Adenosine Diphosphate Glucose Pyrophosphorylase, EC 2.7.7.27
   ATP + Glucose-1-phosphate → PPi + ADPglucose  (cytosol)
   Genes: fus:HMPREF0409_00571 or fus:HMPREF0409_00570

3. Protein-N(pai)-phosphohistidine:sugar N(pai)-phosphotransferase, EC 2.7.1.69
   Maltose + Protein N-pros-phosphohistidine ⇌ maltose-6-phosphate + Protein histidine  (cytosol)
   Genes: fne:FSDG_00547

4. Maltose-6'-phosphate 6-phosphoglucohydrolase, EC 3.2.1.122
   H2O + maltose-6-phosphate ⇌ ALPHA-D-GLUCOSE + 6-O-phosphonato-alpha-D-glucopyranose  (cytosol)
   Genes: elp:P12B_c3817

5. Alpha,Alpha-Trehalose-6-Phosphate Phosphoglucohydrolase, EC 3.2.1.122
   H2O + Trehalose 6-phosphate ⇌ ALPHA-D-GLUCOSE + 6-O-phosphonato-alpha-D-glucopyranose  (cytosol)
   Genes: elp:P12B_c3817

6. rxn11965, EC 2.7.1.69
   TRHL + Protein N-pros-phosphohistidine ⇌ Trehalose 6-phosphate + Protein histidine  (cytosol)
   Genes: fne:FSDG_00547

7. Glycoside Hydrolase Family 77 Protein, Located In Cytosol, EC 2.4.1.25
   Maltose ⇌ D-Glucose + Amylose  (cytosol)
   Genes: fus:HMPREF0409_00566

8. 1,4-alpha-D-Glucan:orthophosphate alpha-D-glucosyltransferase, EC 2.4.1.1
   Glucose-1-phosphate + Amylose ⇌ Phosphate + Starch  (cytosol)
   Genes: fus:HMPREF0409_00567 or fus:HMPREF0409_00566

9. R09995
   H2O + Starch ⇌ TRHL  (cytosol)
   Genes: fus:HMPREF0409_02237

10. Cyclomaltodextrin dextrin-hydrolase (decyclizing), EC 3.2.1.54
   Cyclomaltodextrin + H2O ⇌ Maltodextrin  (cytosol)
   Genes: aarg:Aargi30884_12090

11. UDP-glucose:glycogen 4-alpha-D-glucosyltransferase, EC 2.4.1.11, 2.4.1.12, 2.4.1.168
   UDP → UDP-glucose  (cytosol)
   Genes: cprv:CYPRO_0450

Subsystem: Starch and sucrose metabolism